One subsystem of Path2Models BMID000000142589, a genome-scale metabolic model of Streptococcus dysgalactiae subsp. equisimilis AC-2713: 2 reactions and 1 gene.
The model assigns no subsystems; reactions are grouped by the KEGG pathway of their KEGG reaction, so a group may be only a fragment of its pathway. Arrows are two-way because the pipeline did not curate directions.

1. retinol:NAD+ oxidoreductase, EC 1.1.1.1, 1.1.1.105
   H(+) + NADH(2-) + retinal ⇌ all-trans-retinol + NAD(+)  (intracellular)
   Genes: SDSE_0067

2. retinol: NADP+ oxidoreductase, EC 1.1.1.-, 1.1.1.105, 1.1.1.300
   H(+) + retinal + NADPH ⇌ all-trans-retinol + NADP(+)  (intracellular)
   Genes: SDSE_0067

Subsystem: Retinol metabolism